SRR9206028.asm1 (Gibbons-Lab/2021_microbiome_course_data): Transport, Outer Membrane
Organism: an organism or community that the file does not name
46 reactions and 7 genes.
The model file names no subsystems; reactions are grouped by the subsystem or pathway that their identifiers have in BiGG, VMH, KEGG or MetaCyc, so a group may be only a fragment of its pathway.

reaction | equation | compartment | EC | gene rule | PMID
1,4-alpha-D-glucan transport via diffusion (extracellular to periplasm) irreversible | 1,4-alpha-D-glucan [extracellular space] => 1,4-alpha-D-glucan [periplasm] | several | 2.4.1.161 | - | -
2 5 diketo D gluconate transport via diffusion  extracellular to periplasm | 2,5-diketo-D-gluconate [extracellular space] <=> 2,5-diketo-D-gluconate [periplasm] | several | - | - | -
Ketogluconate transport via diffusion  extracellular to periplasm | 2-Dehydro-D-gluconate [extracellular space] <=> 2-Dehydro-D-gluconate [periplasm] | several | - | - | -
3-methylbutanoic acid transport via diffusion (extracellular to periplasm) | 3-Methylbutanoic acid [extracellular space] <=> 3-Methylbutanoic acid [periplasm] | several | - | - | -
4 Oxopentanoate transport via diffusion | 4 Oxopentanoate [extracellular space] <=> 4 Oxopentanoate [periplasm] | several | - | - | -
Ampicilin transport  extracellular | Ampicillin [extracellular space] <=> Ampicillin [periplasm] | several | - | - | -
L Carnosine transport via diffusion  extracellular to periplasm | L-Carnosine [extracellular space] <=> L-Carnosine [periplasm] | several | - | - | -
Chloramphenicol transport via TolC system | Chloramphenicol [periplasm] + H+ [periplasm] => Chloramphenicol [extracellular space] + H+ [cytosol] | several | - | k141_66_304 or (k141_55_13 and k141_82_29) or (k141_28_26 and k141_55_13 and k141_82_29) | -
Co transport via diffusion (extracellular to periplasm) | Carbon monoxide [extracellular space] <=> Carbon monoxide [periplasm] | several | - | none (spontaneous) | -
Doxorubicin transport via TolC system | Doxorubicin [periplasm] + H+ [periplasm] => Doxorubicin [extracellular space] + H+ [cytosol] | several | - | k141_55_13 and k141_82_29 | -
Ferric-dicitrate transport via ton system (extracellular) | Fe(III)dicitrate [extracellular space] + H+ [periplasm] => Fe(III)dicitrate [periplasm] + H+ [cytosol] | several | - | k141_58_47 | -
Fe-enterobactin transport via ton system (extracellular) | Fe-enterobactin [extracellular space] + H+ [periplasm] => Fe-enterobactin [periplasm] + H+ [cytosol] | several | - | k141_58_57 | -
Fusidic acid transport via TolC system | Fusidic acid [periplasm] + H+ [periplasm] => Fusidic acid [extracellular space] + H+ [cytosol] | several | - | k141_55_13 and k141_82_29 | -
Glutarate transport via diffusion  extracellular to periplasm | Glutarate [extracellular space] <=> Glutarate [periplasm] | several | - | - | -
Bicarbonate transport via diffusion (extracellular to periplasm) | Bicarbonate [extracellular space] <=> Bicarbonate [periplasm] | several | - | - | -
Heptanoate transport via diffusion  extracellular to periplasm | Heptanoate [extracellular space] => Heptanoate [periplasm] | several | - | - | -
Maltohexaose transport via diffusion (extracellular to periplasm) irreversible | Maltohexaose [extracellular space] => Maltohexaose [periplasm] | several | - | - | -
MaltoseMaltotriose transport via diffusion (extracellular to periplasm) irreversible | Maltose [extracellular space] => Maltose [periplasm] | several | - | - | -
1-O-methyl-Beta-D-glucuronate via diffusion (extracellular) | 1-O-methyl-Beta-D-glucuronate [extracellular space] <=> 1-O-methyl-Beta-D-glucuronate [periplasm] | several | - | - | -
M xylene  outer membrane porin transport | M-Xylene [extracellular space] <=> M-Xylene [periplasm] | several | - | - | -
Nitrogen exchange, diffusion (extra-organism to periplasm) | Nitrogen [extracellular space] <=> Nitrogen [periplasm] | several | - | - | -
1  Phenyldecanoic acid transport via diffusion  extracellular to periplasm | 10 Phenyldecanoic acid [extracellular space] => 10 Phenyldecanoic acid [periplasm] | several | - | - | -
7 Phenylheptanoic acid transport via diffusion  extracellular to periplasm | 7 Phenylheptanoic acid [extracellular space] => 7 Phenylheptanoic acid [periplasm] | several | - | - | -
6 Phenylhexanoic transport via diffusion  extracellular to periplasm | 6 Phenylhexanoic acid [extracellular space] => 6 Phenylhexanoic acid [periplasm] | several | - | - | -
9 Phenylnonanoic acid transport via diffusion  extracellular to periplasm | 9 Phenylnonanoic acid [extracellular space] => 9 Phenylnonanoic acid [periplasm] | several | - | - | -
8 Phenyloctanoic acid transport via diffusion  extracellular to periplasm | 8 Phenyloctanoic acid [extracellular space] => 8 Phenyloctanoic acid [periplasm] | several | - | - | -
5 Phenylvaleric acid transport via diffusion  extracellular to periplasm | 5 phenylvaleric acid [extracellular space] => 5 phenylvaleric acid [periplasm] | several | - | - | -
Pentanoate transport via diffusion (extracellular to periplasm) | Pentanoate [extracellular space] <=> Pentanoate [periplasm] | several | - | - | -
P xylene  outer membrane porin transport | P-methyltoluene [extracellular space] <=> P-methyltoluene [periplasm] | several | - | - | -
R 3 Hydroxy acid transport diffusion C50  extracellular to periplasm | 3 Hydroxypentanoic acid [periplasm] <=> 3 Hydroxypentanoic acid [extracellular space] | several | - | - | -
R 3 Hydroxy acid transport diffusion C70  extracellular to periplasm | 3 hydroxyheptanoic acid [periplasm] <=> 3 hydroxyheptanoic acid [extracellular space] | several | - | - | -
R 3 Hydroxyphenyl acid transport diffusion C100  extracellularperiplasm | 3 Hydroxy 10 phenyldecanoic acid [periplasm] <=> 3 Hydroxy 10 phenyldecanoic acid [extracellular space] | several | - | - | -
R 3 Hydroxyphenyl acid transport diffusion C50  extracellularperiplasm | 3 Hydroxy 5 phenylpentanoic acic [periplasm] <=> 3 Hydroxy 5 phenylpentanoic acic [extracellular space] | several | - | - | -
R 3 Hydroxyphenyl acid transport diffusion C60  extracellularperiplasm | 3 Hydroxy 6 phenylhexanoic acid [periplasm] <=> 3 Hydroxy 6 phenylhexanoic acid [extracellular space] | several | - | - | -
R 3 Hydroxyphenyl acid transport diffusion C70  extracellularperiplasm | 3 Hydroxy 7 phenylheptanoic acid [periplasm] <=> 3 Hydroxy 7 phenylheptanoic acid [extracellular space] | several | - | - | -
R 3 Hydroxyphenyl acid transport diffusion C80  extracellularperiplasm | 3 Hydroxy 8 phenyloctanoic acid [periplasm] <=> 3 Hydroxy 8 phenyloctanoic acid [extracellular space] | several | - | - | -
R 3 Hydroxyphenyl acid transport diffusion C90  extracellularperiplasm | 3 Hydroxy 9 phenylnonanoic acid [periplasm] <=> 3 Hydroxy 9 phenylnonanoic acid [extracellular space] | several | - | - | -
Salmochelin S4 Fe III transport via ton system extracellular | H+ [periplasm] + Salmochelin-S4-Fe-III [extracellular space] => H+ [cytosol] + Salmochelin-S4-Fe-III [periplasm] | several | - | k141_58_47 | -
Siroheme ton dependend transport system  extracellular to periplasm | H+ [periplasm] + Siroheme [extracellular space] => H+ [cytosol] + Siroheme [periplasm] | several | - | k141_106_41 | -
Trinitrotoluene transport via diffusion  extracellular to periplasm  irreversible | 2 4 6 Trinitrotoluene [extracellular space] => 2 4 6 Trinitrotoluene [periplasm] | several | - | - | -
Toluene  outer membrane porin transport | Toluene [extracellular space] <=> Toluene [periplasm] | several | - | - | -
Tetracycline transport via TolC system | H+ [periplasm] + Tetracycline [periplasm] => H+ [cytosol] + Tetracycline [extracellular space] | several | - | k141_66_304 or (k141_55_13 and k141_82_29) or (k141_28_26 and k141_55_13 and k141_82_29) | -
Novobiocin transport via diffusion (extracellular to periplasm) | Novobiocin [extracellular space] <=> Novobiocin [periplasm] | several | - | none (spontaneous) | -
Novobiocin transport via TolC system | H+ [periplasm] + Novobiocin [periplasm] => H+ [cytosol] + Novobiocin [extracellular space] | several | - | k141_55_13 and k141_82_29 | -
Protoheme transport irreversible out via diffusion (periplasm to extracellular) | Protoheme [periplasm] => Protoheme [extracellular space] | several | - | - | -
Heme ton dependend transport system  extracellular to periplasm | H+ [periplasm] + Protoheme [extracellular space] => H+ [cytosol] + Protoheme [periplasm] | several | - | k141_106_41 | -